KBase model GCF_000008925.1: Glycine, serine and threonine metabolism
Organism: Ligilactobacillus salivarius UCC118
14 reactions and 13 genes.
The model file names no subsystems; reactions are grouped by the subsystem or pathway that their identifiers have in BiGG, VMH, KEGG or MetaCyc, so a group may be only a fragment of its pathway.

- ATP + L-Aspartate <-> ADP + 4-Phospho-L-aspartate in the cytosol. ATP:L-aspartate 4-phosphotransferase (EC 2.7.2.4), encoded by LSL_1058.
- NADPH + H+ + 4-Phospho-L-aspartate -> NADP + Phosphate + L-Aspartate4-semialdehyde in the cytosol. L-Aspartate-4-semialdehyde:NADP+ oxidoreductase (phosphorylating) (EC 1.2.1.11), encoded by LSL_0313.
- NAD + L-Homoserine <-> NADH + H+ + L-Aspartate4-semialdehyde in the cytosol. L-Homoserine:NAD+ oxidoreductase (EC 1.1.1.3), encoded by LSL_1519.
- NADP + L-Homoserine <-> NADPH + H+ + L-Aspartate4-semialdehyde in the cytosol. L-Homoserine:NADP+ oxidoreductase (EC 1.1.1.3), encoded by LSL_1519.
- ATP + Glycerate <-> ADP + H+ + 3-Phosphoglycerate in the cytosol. ATP:(R)-glycerate 3-phosphotransferase (EC 2.7.1.31), encoded by LSL_1707.
- NAD + 3-Phosphoglycerate <-> NADH + H+ + 3-Phosphonooxypyruvate in the cytosol. 3-Phospho-D-glycerate:NAD+ 2-oxidoreductase (EC 1.1.1.95), encoded by LSL_0092 and LSL_1099.
- 2-Oxoglutarate + phosphoserine <-> L-Glutamate + 3-Phosphonooxypyruvate in the cytosol. 3-Phosphoserine:2-oxoglutarate aminotransferase (EC 2.6.1.52), encoded by LSL_0091.
- H2O + Glycine + 5-10-Methylenetetrahydrofolate <-> L-Serine + Tetrahydrofolate in the cytosol. 5,10-Methylenetetrahydrofolate:glycine hydroxymethyltransferase (EC 2.1.2.1), encoded by LSL_0878.
- L-Serine <-> NH3 + Pyruvate in the cytosol. L-serine ammonia-lyase (EC 4.2.1.13, 4.3.1.17, 4.3.1.19), encoded by LSL_1931 and LSL_1932.
- ATP + L-Homoserine <-> ADP + H+ + O-Phospho-L-homoserine in the cytosol. ATP:L-homoserine O-phosphotransferase (EC 2.7.1.39), encoded by LSL_1518.
- H2O + O-Phospho-L-homoserine -> Phosphate + L-Threonine in the cytosol. O-phospho-L-homoserine phosphate-lyase (adding water;L-threonine-forming) (EC 4.2.3.1, 4.2.99.2), encoded by LSL_1521.
- L-Threonine -> NH3 + 2-Oxobutyrate in the cytosol. L-threonine ammonia-lyase (2-oxobutanoate-forming) (EC 4.3.1.19), no gene assigned.
- H2O + Cystathionine <-> NH3 + L-Cysteine + 2-Oxobutyrate in the cytosol. L-cystathionine cysteine-lyase (deaminating; 2-oxobutanoate-forming) (EC 4.4.1.1), encoded by LSL_0027.
- Glycine + H+ + Succinyl-CoA -> CoA + CO2 + 5-Aminolevulinate in the cytosol. Succinyl-CoA:glycine C-succinyl-transferase(decarboxylating) (EC 2.3.1.37), no gene assigned.

Genes: LSL_1931, LSL_1932, LSL_1058, LSL_1707, LSL_0878, LSL_1519, LSL_0313, LSL_1518, LSL_1521, LSL_0092, LSL_1099, LSL_0027, LSL_0091